Pentose phosphate pathway in an organism or community that the file does not name
Subsystem of ecoli (brunosate21-a11y/Metabolic-Modeling-Workflow.), a genome-scale metabolic model of an organism or community that the file does not name. It holds 12 reactions and 16 genes.
The model file names no subsystems; reactions are grouped by the subsystem or pathway that their identifiers have in BiGG, VMH, KEGG or MetaCyc, so a group may be only a fragment of its pathway.

1. Glucose 6-phosphate dehydrogenase (G6PDH2r), EC 1.1.1.363, 1.1.1.49
   D-Glucose 6-phosphate + NADP+ ⇌ 6-phospho-D-glucono-1,5-lactone + H+ + NADPH  (cytosol)
   Genes: NP_416366.1

2. 6-phosphogluconolactonase (PGL), EC 3.1.1.31
   6-phospho-D-glucono-1,5-lactone + H2O → 6-Phospho-D-gluconate + H+  (cytosol)
   Genes: NP_415288.1 or YP_026242.1

3. 6-phosphogluconate dehydratase (EDD), EC 4.2.1.12
   6-Phospho-D-gluconate → 2-Dehydro-3-deoxy-D-gluconate 6-phosphate + H2O  (cytosol)
   Genes: NP_416365.1

4. 2-dehydro-3-deoxy-phosphogluconate aldolase (EDA), EC 4.1.2.14, 4.1.2.55
   2-Dehydro-3-deoxy-D-gluconate 6-phosphate → Glyceraldehyde 3-phosphate + Pyruvate  (cytosol)
   Genes: NP_416364.1

5. Transaldolase (TALA), EC 2.2.1.2
   Glyceraldehyde 3-phosphate + Sedoheptulose 7-phosphate ⇌ D-Erythrose 4-phosphate + D-Fructose 6-phosphate  (cytosol)
   Genes: NP_414549.1 or NP_416959.1

6. Sedoheptulose 1,7-bisphosphate D-glyceraldehyde-3-phosphate-lyase (FBA3), EC 4.1.2.13
   Sedoheptulose 1,7-bisphosphate ⇌ Dihydroxyacetone phosphate + D-Erythrose 4-phosphate  (cytosol)
   Genes: NP_417400.1

7. Transketolase (TKT2), EC 2.2.1.1
   D-Erythrose 4-phosphate + D-Xylulose 5-phosphate ⇌ D-Fructose 6-phosphate + Glyceraldehyde 3-phosphate  (cytosol)
   Genes: NP_416960.1 or YP_026188.1

8. Transketolase (TKT1), EC 2.2.1.1
   Alpha-D-Ribose 5-phosphate + D-Xylulose 5-phosphate ⇌ Glyceraldehyde 3-phosphate + Sedoheptulose 7-phosphate  (cytosol)
   Genes: NP_416960.1 or YP_026188.1

9. Phosphofructokinase (s7p) (PFK_3), EC 2.7.1.11
   ATP + Sedoheptulose 7-phosphate → ADP + H+ + Sedoheptulose 1,7-bisphosphate  (cytosol)
   Genes: NP_418351.1

10. Phosphogluconate dehydrogenase (GND), EC 1.1.1.351, 1.1.1.44
   6-Phospho-D-gluconate + NADP+ → CO2 + NADPH + D-Ribulose 5-phosphate  (cytosol)
   Genes: NP_416533.1

11. Ribulose 5-phosphate 3-epimerase (RPE), EC 5.1.3.1
   D-Ribulose 5-phosphate ⇌ D-Xylulose 5-phosphate  (cytosol)
   Genes: NP_417845.1 or NP_418721.1

12. Ribose-5-phosphate isomerase (RPI), EC 5.3.1.6
   Alpha-D-Ribose 5-phosphate ⇌ D-Ribulose 5-phosphate  (cytosol)
   Genes: NP_417389.1 or NP_418514.1

Genes: NP_416364.1, NP_416365.1, NP_417400.1, NP_416366.1, NP_416533.1, NP_418351.1, NP_415288.1, YP_026242.1, NP_417845.1, NP_418721.1, NP_417389.1, NP_418514.1, NP_414549.1, NP_416959.1, NP_416960.1, YP_026188.1